One subsystem of SRR9274875.asm1 (Gibbons-Lab/2021_microbiome_course_data), a genome-scale metabolic model of an organism or community that the file does not name: 7 reactions and 5 genes.
The model file names no subsystems; reactions are grouped by the subsystem or pathway that their identifiers have in BiGG, VMH, KEGG or MetaCyc, so a group may be only a fragment of its pathway.

reaction | equation | compartment | EC | gene rule | PMID
DCMP deaminase | DCMP + H2O + H+ -> DUMP + Ammonium | cytosol | 3.5.4.12 | k141_51_122 | -
DCTP deaminase | CTP + H2O + H+ -> Ammonium + UTP | cytosol | 3.5.4.13 | k141_39_14 | -
RNTR4_2 | Reduced FMN + UTP -> DUTP + FMN C17H19N4O9P + H2O | cytosol | - | k141_27_24 | -
Dihydropyrimidinase | 5,6-dihydrouracil + H2O -> N-Carbamoyl-beta-alanine + H+ | cytosol | 3.5.2.2 | - | -
Beta-ureidopropionase | N-Carbamoyl-beta-alanine + H2O + 2 H+ -> Beta-Alanine + CO2 + Ammonium | cytosol | 3.5.1.6 | k141_46_232 | -
Pyruvate kinase(5) | H+ + IDP + Phosphoenolpyruvate -> ITP + Pyruvate | cytosol | 2.7.1.40 | k141_35_138 | -
RNTR3_2 | CTP + Reduced FMN -> DCTP + FMN C17H19N4O9P + H2O | cytosol | - | k141_27_24 | -

Genes: k141_46_232, k141_51_122, k141_39_14, k141_35_138, k141_27_24

Subsystem: Pyrimidine metabolism